AGORA2 Haemophilus influenzae 10810: Pyruvate metabolism
Organism: Haemophilus influenzae 10810
16 reactions and 17 genes.
Reactions are grouped by the subsystem they have in other AGORA2 strains.

1. acetate kinase, EC 2.7.2.1
   Acetate + ATP <=> Acetyl phosphate + ADP  (cytoplasm)
   Genes: HIB_RS07065

2. phosphotransacetylase, EC 2.3.1.8
   Acetyl-CoA + phosphate <=> Acetyl phosphate + CoA  (cytoplasm)
   Genes: HIB_RS07060

3. 2-Oxogluterate synthase, EC 1.2.4.2, 1.8.1.4, 2.3.1.61
   CO2 + NADH + Succinyl-CoA => 2-Oxoglutarate + CoA + NAD+  (cytoplasm)
   Genes: HIB_RS09465 or HIB_RS09460

4. L-Lactate dehydrogenase, irreversible
   2 Ferricytochrome c + L-lactate => 2 Ferrocytochrome C + 2 H+ + Pyruvate  (cytoplasm)
   Genes: HIB_RS09860

5. D-Lactate Dehydrogenase, EC 1.1.1.28
   D-lactate + NAD+ <=> H+ + NADH + Pyruvate  (cytoplasm)
   Genes: HIB_RS09400 or HIB_RS00405

6. pyruvate formate lyase, EC 2.3.1.54
   CoA + Pyruvate => Acetyl-CoA + Formate  (cytoplasm)
   Genes: HIB_RS00090 or HIB_RS01250 or HIB_RS01245

7. Acetyl-CoA:carbon-dioxide ligase (ADP-forming), EC 6.4.1.2
   Acetyl-CoA + Carboxybiotin-carboxyl-carrier protein => Holocarboxylase (biotin covalent bound to Lys residue of apoC) + Malonyl-CoA  (cytoplasm)
   Genes: HIB_RS07330 and HIB_RS02725

8. L-Lactate dehydrogenase (ubiquinone), EC 1.1.2.3
   L-lactate + Ubiquinone-8 => Pyruvate + Ubiquinol-8  (cytoplasm)
   Genes: HIB_RS09860

9. L-Lactate dehydrogenase (menaquinone), EC 1.1.2.3
   L-lactate + Menaquinone 8 => Menaquinol 8 + Pyruvate  (cytoplasm)
   Genes: HIB_RS09860

10. Malic Enzyme (NADP), EC 1.1.1.40
   L-malate + NADP+ => CO2 + NADPH + Pyruvate  (cytoplasm)
   Genes: HIB_RS07265

11. Methylglyoxal Synthase, EC 4.2.3.3
   Dihydroxyacetone phosphate => methylglyoxal + phosphate  (cytoplasm)
   Genes: HIB_RS07215

12. Lactoylglutathione Lyase, EC 4.4.1.5
   Reduced glutathione + methylglyoxal => (R)-S-lactoylglutathionate(1-)  (cytoplasm)
   Genes: HIB_RS02315

13. Hydroxyacylglutathione Hydrolase, EC 3.1.2.6
   H2O + (R)-S-lactoylglutathionate(1-) => Reduced glutathione + H+ + D-lactate  (cytoplasm)
   Genes: HIB_RS07390

14. D-Lactate dehydrogenase irreversible, EC 1.1.2.4, 1.1.2.5
   2 Ferricytochrome c + D-lactate => 2 Ferrocytochrome C + 2 H+ + Pyruvate  (cytoplasm)
   Genes: HIB_RS00405 or HIB_RS09400

15. D-lactate dehydrogenase, EC 1.1.2.4
   D-lactate + Ubiquinone-8 => Pyruvate + Ubiquinol-8  (cytoplasm)
   Genes: HIB_RS00405 or HIB_RS09400

16. phosphoenolpyruvate carboxylase, reversible, EC 4.1.1.31
   H+ + Oxaloacetate + phosphate <=> CO2 + H2O + Phosphoenolpyruvate  (cytoplasm)
   Genes: HIB_RS09335